One subsystem of Path2Models BMID000000142269, a genome-scale metabolic model of Serratia marcescens WW4: 33 reactions and 42 genes.
The model assigns no subsystems; reactions are grouped by the KEGG pathway of their KEGG reaction, so a group may be only a fragment of its pathway. Arrows are two-way because the pipeline did not curate directions.

- 2-oxoglutarate + L-2,4-diazaniumylbutyrate <-> L-aspartate 4-semialdehyde + L-glutamate in the intracellular. L-2,4-diaminobutyrate:2-oxoglutarate 4-aminotransferase (EC 2.6.1.-, 2.6.1.76), encoded by SMWW4_v1c24180.
- H(+) + 4-phosphonato-L-aspartic acid(2-) + NADPH <-> L-aspartate 4-semialdehyde + NADP(+) + phosphate in the intracellular. L-Aspartate-4-semialdehyde:NADP+ oxidoreductase (phosphorylating) (EC 1.2.1.11), encoded by SMWW4_v1c45990.
- H(+) + NADH(2-) + L-aspartate 4-semialdehyde <-> L-homoserine zwitterion + NAD(+) in the intracellular. L-Homoserine:NAD+ oxidoreductase (EC 1.1.1.3), encoded by SMWW4_v1c06750 or SMWW4_v1c47160.
- H(+) + O-phosphonato-L-homoserine(2-) + ADP <-> ATP + L-homoserine zwitterion in the intracellular. ATP:L-homoserine O-phosphotransferase (EC 2.7.1.39), encoded by SMWW4_v1c06760.
- H(+) + L-aspartate 4-semialdehyde + NADPH <-> L-homoserine zwitterion + NADP(+) in the intracellular. L-homoserine:NADP+ oxidoreductase (EC 1.1.1.3), encoded by SMWW4_v1c06750 or SMWW4_v1c47160.
- H(+) + 3-hydroxypyruvate + NADPH <-> D-glycerate + NADP(+) in the intracellular. D-Glycerate:NADP+ 2-oxidoreductase (EC 1.1.1.79, 1.1.1.81, 1.1.1.92), encoded by SMWW4_v1c18930 or SMWW4_v1c39960.
- H(+) + 3-phospho-D-glycerate + ADP <-> D-glycerate + ATP in the intracellular. ATP:(R)-glycerate 3-phosphotransferase (EC 2.7.1.31), encoded by SMWW4_v1c10810 or SMWW4_v1c11150.
- H(+) + NADH(2-) + 3-hydroxypyruvate <-> D-glycerate + NAD(+) in the intracellular. D-Glycerate:NAD+ 2-oxidoreductase (EC 1.1.1.26, 1.1.1.29, 1.1.1.79, 1.1.1.81), encoded by SMWW4_v1c18930 or SMWW4_v1c39960.
- H(+) + NADH(2-) + 3-phospho-hydroxypyruvate <-> 3-phospho-D-glycerate + NAD(+) in the intracellular. 3-Phospho-D-glycerate:NAD+ 2-oxidoreductase (EC 1.1.1.95), encoded by SMWW4_v1c40350.
- 3-phospho-D-glycerate <-> 2-phospho-D-glycerate in the intracellular. 2-Phospho-D-glycerate 2,3-phosphomutase (EC 5.4.2.1, 5.4.2.4), encoded by SMWW4_v1c00680 or SMWW4_v1c06700 or SMWW4_v1c12540 or SMWW4_v1c47510.
- 2 H(+) + NADH(2-) + L-2-amino-3-oxobutanoate <-> L-threonine zwitterion + NAD(+) in the intracellular. L-threonine:NAD+ oxidoreductase (EC 1.1.1.103), encoded by SMWW4_v1c47540.
- H(+) + NADH(2-) + lipoylprotein <-> dihydrolipoylprotein + NAD(+) in the intracellular. dihydrolipoylprotein:NAD+ oxidoreductase (EC 1.8.1.4), encoded by SMWW4_v1c41140 or SMWW4_v1c47070.
- NH4(+) + dihydrolipoylprotein + (6R)-5,10-methylenetetrahydrofolate <-> (6S)-5,6,7,8-tetrahydrofolate + S(8)-aminomethyldihydrolipoylprotein in the intracellular. S-aminomethyldihydrolipoylprotein:(6S)-tetrahydrofolate aminomethyltransferase (ammonia-forming) (EC 2.1.2.10), encoded by SMWW4_v1c40280 or SMWW4_v1c37390.
- CO(2) + S(8)-aminomethyldihydrolipoylprotein <-> glycine + lipoylprotein in the intracellular. glycine:lipoylprotein oxidoreductase (decarboxylating and acceptor-aminomethylating) (EC 1.4.4.2), encoded by SMWW4_v1c40260.
- glycine + acetaldehyde <-> L-allothreonine zwitterion in the intracellular. L-Allothreonine acetaldehyde-lyase (EC 4.1.2.48, 4.1.2.49, 4.1.2.5), encoded by SMWW4_v1c16600.
- (6R)-5,10-methylenetetrahydrofolate + H2O + glycine <-> L-serine + (6S)-5,6,7,8-tetrahydrofolate in the intracellular. 5,10-Methylenetetrahydrofolate:glycine hydroxymethyltransferase (EC 2.1.2.1), encoded by SMWW4_v1c37390 or SMWW4_v1c40280.
- H2O + L-cystathionine dizwitterion <-> homocysteine zwitterion + L-serine in the intracellular. L-serine hydro-lyase (adding homocysteine; L-cystathionine-forming) (EC 4.2.1.22), encoded by SMWW4_v1c16120.
- homocysteine zwitterion + betaine <-> N,N-dimethylglycine zwitterion + L-methionine zwitterion in the intracellular. Trimethylaminoacetate:L-homosysteine S-methyltransferase (EC 2.1.1.5), encoded by SMWW4_v1c02440 or SMWW4_v1c35820 or SMWW4_v1c40430 or SMWW4_v1c44580.
- H2O + O-phospho-L-serine <-> L-serine + phosphate in the intracellular. O-phospho-L-serine phosphohydrolase (EC 3.1.3.2, 3.1.3.26, 3.1.3.3, 3.1.3.8), encoded by SMWW4_v1c06570.
- NH4(+) + pyruvate <-> L-serine in the intracellular. L-serine ammonia-lyase (EC 4.2.1.13, 4.3.1.15, 4.3.1.17, 4.3.1.19), encoded by SMWW4_v1c16260 or SMWW4_v1c28280 or SMWW4_v1c00380 or SMWW4_v1c03400 or SMWW4_v1c46900.
- H(+) + CMP + 3-sn-phosphatidyl-L-serine <-> a CDP-diacylglycerol + L-serine in the intracellular. CDP-diacylglycerol:L-serine 3-phosphatidyltransferase (EC 2.7.8.8), encoded by SMWW4_v1c38710.
- H2O + D-glyceraldehyde 3-phosphate + L-tryptophan zwitterion <-> L-serine + (1S,2R)-1-C-(indol-3-yl)glycerol 3-phosphate(2-) in the intracellular. L-serine hydro-lyase [adding 1-C-(indol-3-yl)glycerol 3-phosphate; L-tryptophan and glyceraldehyde-3-phosphate-forming] (EC 4.2.1.20), encoded by SMWW4_v1c26810 or SMWW4_v1c26820.
- H2O + L-cysteine zwitterion <-> H(+) + L-serine + hydrogen sulfide in the intracellular. L-serine hydro-lyase (adding hydrogen sulfide, L-cysteine-forming) (EC 4.2.1.22, 4.4.1.1), encoded by SMWW4_v1c16120.
- L-serine + glyoxylate <-> glycine + 3-hydroxypyruvate in the intracellular. L-Serine:glyoxylate aminotransferase (EC 2.6.1.45), encoded by SMWW4_v1c37390.
- glycine + acetaldehyde <-> L-threonine zwitterion in the intracellular. L-threonine acetaldehyde-lyase (glycine-forming) (EC 4.1.2.48, 4.1.2.5), encoded by SMWW4_v1c16600.
- NH4(+) + 2-oxobutanoate <-> L-threonine zwitterion in the intracellular. L-threonine ammonia-lyase (2-oxobutanoate-forming) (EC 4.3.1.19), encoded by SMWW4_v1c00380 or SMWW4_v1c03400 or SMWW4_v1c46900.
- O-phosphonato-L-homoserine(2-) + H2O <-> L-threonine zwitterion + phosphate in the intracellular. O-phospho-L-homoserine phosphate-lyase (adding water;L-threonine-forming) (EC 4.2.3.1, 4.2.99.2), encoded by SMWW4_v1c06770.
- H(+) + CoA + L-2-amino-3-oxobutanoate <-> acetyl-CoA(4-) + glycine in the intracellular. Acetyl-CoA:glycine C-acetyltransferase (EC 2.3.1.29, 2.3.1.37), encoded by SMWW4_v1c47550.
- H(+) + glycine + succinyl-CoA(5-) <-> CoA + CO(2) + 5-aminolevulinate in the intracellular. succinyl-CoA:glycine C-succinyltransferase (decarboxylating) (EC 2.3.1.37), encoded by SMWW4_v1c17770.
- H(+) + L-2,4-diazaniumylbutyrate <-> CO(2) + propane-1,3-diamine in the intracellular. L-2,4-diaminobutanoate carboxy-lyase (EC 4.1.1.86), encoded by SMWW4_v1c24170.
- 2-oxoglutarate + O-phospho-L-serine <-> 3-phospho-hydroxypyruvate + L-glutamate in the intracellular. 3-Phosphoserine:2-oxoglutarate aminotransferase (EC 2.6.1.52), encoded by SMWW4_v1c16890.
- ATP + L-aspartate(1-) <-> 4-phosphonato-L-aspartic acid(2-) + ADP in the intracellular. ATP:L-aspartate 4-phosphotransferase (EC 2.7.2.4), encoded by SMWW4_v1c06750 or SMWW4_v1c44470 or SMWW4_v1c47160.
- NH4(+) + pyruvate <-> D-serine zwitterion in the intracellular. D-serine ammonia-lyase (EC 4.3.1.18), encoded by SMWW4_v1c24950.

Genes: SMWW4_v1c00680, SMWW4_v1c06700, SMWW4_v1c12540, SMWW4_v1c47510, SMWW4_v1c24180, SMWW4_v1c10810, SMWW4_v1c11150, SMWW4_v1c40350, SMWW4_v1c16120, SMWW4_v1c16600, SMWW4_v1c06750, SMWW4_v1c44470, SMWW4_v1c47160, SMWW4_v1c16890, SMWW4_v1c06570, SMWW4_v1c37390, SMWW4_v1c40280, SMWW4_v1c00380, SMWW4_v1c03400, SMWW4_v1c46900, SMWW4_v1c06770, SMWW4_v1c47540, SMWW4_v1c47550, SMWW4_v1c45990, SMWW4_v1c16260, SMWW4_v1c28280, SMWW4_v1c06760, SMWW4_v1c40260, SMWW4_v1c17770, SMWW4_v1c24950, SMWW4_v1c18930, SMWW4_v1c39960, SMWW4_v1c41140, SMWW4_v1c47070, SMWW4_v1c38710, SMWW4_v1c26810, SMWW4_v1c26820, SMWW4_v1c24170, SMWW4_v1c02440, SMWW4_v1c35820, SMWW4_v1c40430, SMWW4_v1c44580

Subsystem: Glycine, serine and threonine metabolism